One subsystem of AGORA2 Bacteroides uniformis dnLKV2, a genome-scale metabolic model of Bacteroides uniformis dnLKV2, version 2.01: 17 reactions and 22 genes.

reaction | equation | compartment | EC | gene rule | PMID
4-imidazolone-5-propanoate:oxygen oxidoreductase | Hydrogen peroxide + Hydantoin-5-propionate <-> 4-Imidazolone-5-propanoate + H2O + O2 | cytosol | - | QWU49_RS16130 | -
Imidazolonepropionase | 4-Imidazolone-5-propanoate + H2O -> N-Formimidoyl-L-glutamate + H+ | cytosol | 3.5.2.7 | C801_RS00180 or hutI | -
formimidoylglutamase | N-Formimidoyl-L-glutamate + H2O + H+ -> Formamide + L-glutamate | cytosol | 3.5.3.8 | C801_RS17385 or C801_RS16605 | -
Histidinol-phosphate aminotransferase (EC 2.6.1.9) | 2-Oxoglutarate + L-Histidinol phosphate <-> L-glutamate + 3-(Imidazol-4-yl)-2-oxopropyl phosphate | cytosol | 2.6.1.9 | 1235787.3.1428_9.peg or 1235787.3.228_9.peg | -
ATP phosphoribosyltransferase | ATP + 5-Phospho-alpha-D-ribose 1-diphosphate -> Diphosphate + 1-(5-Phosphoribosyl)-ATP | cytosol | 2.4.2.17 | 1235787.3.1430_1.peg | -
phosphoribosyl-ATP pyrophosphatase | H2O + 1-(5-Phosphoribosyl)-ATP -> H+ + Diphosphate + 1-(5-Phosphoribosyl)-AMP | cytosol | 3.6.1.31 | 1235787.3.3871_5_4.peg | -
phosphoribosyl-AMP cyclohydrolase | H2O + 1-(5-Phosphoribosyl)-AMP -> 1-(5-Phosphoribosyl)-5-[(5-phosphoribosylamino)methylideneamino]imidazole-4-carboxamide | cytosol | 3.5.4.19 | 1235787.3.3871_5_4.peg | -
1-(5-phosphoribosyl)-5-[(5-phosphoribosylamino)methylideneamino)imidazole-4-carboxamide isomerase | 1-(5-Phosphoribosyl)-5-[(5-phosphoribosylamino)methylideneamino]imidazole-4-carboxamide <-> 5-[(5-phospho-1-deoxyribulos-1-ylamino)methylideneamino]-1-(5-phosphoribosyl)imidazole-4-carboxamide | cytosol | 5.3.1.16 | 1235787.3.3869_6.peg | -
Imidazole-glycerol-3-phosphate synthase | L-glutamine + 5-[(5-phospho-1-deoxyribulos-1-ylamino)methylideneamino]-1-(5-phosphoribosyl)imidazole-4-carboxamide -> 5-Amino-1-(5-Phospho-D-ribosyl)imidazole-4-carboxamide + D-erythro-1-(Imidazol-4-yl)glycerol 3-phosphate + L-glutamate + H+ | cytosol | 2.4.2.- | 1235787.3.3868_7.peg | -
imidazoleglycerol-phosphate dehydratase | D-erythro-1-(Imidazol-4-yl)glycerol 3-phosphate -> H2O + 3-(Imidazol-4-yl)-2-oxopropyl phosphate | cytosol | 4.2.1.19 | 1235787.3.1427_11_8.peg | -
histidinol-phosphatase | H2O + L-Histidinol phosphate -> L-Histidinol + phosphate | cytosol | 3.1.3.15 | 1235787.3.1103_11.peg or 1235787.3.1427_11_8.peg or 1235787.3.2330_11.peg | -
histidinol dehydrogenase | H2O + L-Histidinol + 2 NAD+ -> 3 H+ + L-histidine + 2 NADH | cytosol | 1.1.1.23 | 1235787.3.1429_15.peg | -
Histidase | L-histidine -> Ammonium + Urocanate | cytosol | 4.3.1.3 | C801_RS00170 or hutH | -
Urocanase | H2O + Urocanate -> 4-Imidazolone-5-propanoate | cytosol | 4.2.1.49 | C801_RS00190 or WP_016271989.1 | -
L-histidinol:NAD+ oxidoreductase | L-Histidinol + NAD+ <-> H+ + L-Histidinal + NADH | cytosol | - | (WP_016272846.1 or C801_RS06865) or (C801_RS06865 or WP_016272846.1) | -
L-histidinal:NAD+ oxidoreductase | H2O + L-Histidinal + NAD+ -> 2 H+ + L-histidine + NADH | cytosol | - | (WP_016272846.1 or C801_RS06865) or (C801_RS06865 or WP_016272846.1) | -
Nforglu[c] amidohydrolase irreversible | H2O + N-Formyl-L-glutamate -> Formate + L-glutamate | cytosol | - | C801_RS02250 | -

Subsystem: Histidine metabolism